Cysteine and methionine metabolism - Streptomyces sp. CMC78
KEGG pathway stcm00270
Organism: Streptomyces sp. CMC78 (Prokaryotes > Bacteria > Actinomycetota > Streptomyces)
Genes are placed on KEGG's reference pathway by orthology. The organism may not use every step.
Only part of this genome's gene assignments is listed here.
Class: Metabolism > Amino acid metabolism

[Methionine degradation (module M00035, partly present)]
(1) L-Methionine => S-Adenosyl-L-methionine. Orthophosphate + Diphosphate + S-Adenosyl-L-methionine <=> ATP + L-Methionine + H2O (R00177, EC 2.5.1.6). Catalysed by S-adenosylmethionine synthetase: metK_1 (SCMC78_30170), metK_2 (SCMC78_64350).
(2) S-Adenosyl-L-methionine => S-Adenosyl-L-homocysteine. Reaction R04858.
(3) S-Adenosyl-L-homocysteine => L-Homocysteine. S-Adenosyl-L-homocysteine + H2O <=> Adenosine + L-Homocysteine (R00192, EC 3.13.2.1). Catalysed by adenosylhomocysteinase: ahcY_1 (SCMC78_30150), ahcY_2 (SCMC78_46720).
(4) L-Serine + L-Homocysteine => L-Cystathionine. Reaction R01290.

[Further reactions]
S-Methyl-5-thio-D-ribose 1-phosphate <=> S-Methyl-5-thio-D-ribulose 1-phosphate (R04420, EC 5.3.1.23). Catalysed by methylthioribose-1-phosphate isomerase: mtnA (SCMC78_46810).
L-Homoserine <=> O-Succinyl-L-homoserine. Succinyl-CoA + L-Homoserine <=> CoA + O-Succinyl-L-homoserine (R01777, EC 2.3.1.46). Catalysed by homoserine O-acetyltransferase/O-succinyltransferase: SCMC78_70940.
L-Homoserine => O-Phospho-L-homoserine. ATP + L-Homoserine <=> ADP + O-Phospho-L-homoserine (R01771, EC 2.7.1.39). Catalysed by homoserine kinase: thrB (SCMC78_19910).
L-Homocysteine => L-Methionine. 5-Methyltetrahydrofolate + L-Homocysteine <=> Tetrahydrofolate + L-Methionine (R00946, EC 2.1.1.13). Catalysed by 5-methyltetrahydrofolate--homocysteine methyltransferase: metH_1 (SCMC78_30160), metH_2 (SCMC78_61460).
L-Homocysteine => L-Methionine. 5-Methyltetrahydropteroyltri-L-glutamate + L-Homocysteine <=> Tetrahydropteroyltri-L-glutamate + L-Methionine (R04405, EC 2.1.1.14). Catalysed by 5-methyltetrahydropteroyltriglutamate--homocysteine methyltransferase: metE (SCMC78_09330).
L-Homocysteine => L-Methionine. S-Methyl-L-methionine + L-Homocysteine <=> 2 L-Methionine (R11063, EC 2.1.1.10). Catalysed by homocysteine S-methyltransferase: mmuM (SCMC78_13740).
L-Homoserine => O-Acetyl-L-homoserine. Acetyl-CoA + L-Homoserine <=> CoA + O-Acetyl-L-homoserine (R01776, EC 2.3.1.31). Catalysed by homoserine O-acetyltransferase/O-succinyltransferase: SCMC78_70940.
2-Oxobutanoate <=> (S)-2-Aminobutanoate. (S)-2-Aminobutanoate + 2-Oxoglutarate <=> 2-Oxobutanoate + L-Glutamate (R10991, EC 2.6.1.42). Catalysed by branched-chain amino acid aminotransferase: SCMC78_17740.
(S)-2-Aminobutanoate => gamma-L-Glutamyl-L-2-aminobutyrate. ATP + L-Glutamate + (S)-2-Aminobutanoate <=> ADP + Orthophosphate + gamma-L-Glutamyl-L-2-aminobutyrate (R10993, EC 6.3.2.2). Catalysed by glutamate---cysteine ligase: egtA (SCMC78_04150).
3-Sulfino-L-alanine <=> L-Alanine + Sulfur dioxide (R00863, EC 4.1.1.12). Catalysed by aspartate 4-decarboxylase: aspD (SCMC78_48840).
3-Sulfino-L-alanine => 3-Sulfinylpyruvate. 3-Sulfino-L-alanine + 2-Oxoglutarate <=> 3-Sulfinylpyruvate + L-Glutamate (R02619, EC 2.6.1.1). Catalysed by aspartate aminotransferase: SCMC78_27010.
L-Cysteine <=> Mercaptopyruvate. L-Cysteine + 2-Oxoglutarate <=> Mercaptopyruvate + Glutamate (R00896, EC 2.6.1.1). Catalysed by aspartate aminotransferase: SCMC78_27010.
L-Cysteate <=> 3-Sulfopyruvate. L-Cysteate + 2-Oxoglutarate <=> 3-Sulfopyruvate + L-Glutamate (R02433, EC 2.6.1.1). Catalysed by aspartate aminotransferase: SCMC78_27010.
O-Phospho-L-serine <=> 3-Phosphonooxypyruvate. O-Phospho-L-serine + 2-Oxoglutarate <=> 3-Phosphonooxypyruvate + L-Glutamate (R04173, EC 2.6.1.52). Catalysed by phosphoserine aminotransferase: serC (SCMC78_29160).
3-Phosphonooxypyruvate <=> 3-Phospho-D-glycerate. 3-Phospho-D-glycerate + NAD+ <=> 3-Phosphonooxypyruvate + NADH + H+ (R01513, EC 1.1.1.95). Catalysed by D-3-phosphoglycerate dehydrogenase / 2-oxoglutarate reductase: serA (SCMC78_17890).
(2R)-3-Sulfolactate <=> 3-Sulfopyruvate. (2R)-3-Sulfolactate + NAD+ <=> 3-Sulfopyruvate + NADH + H+ (R07136, EC 1.1.1.37). Catalysed by malate dehydrogenase: SCMC78_25370.
